KBase model GCF_000015045.1: Riboflavin metabolism
Organism: Pelobacter propionicus DSM 2379
9 reactions and 6 genes.
The model file names no subsystems; reactions are grouped by the subsystem or pathway that their identifiers have in BiGG, VMH, KEGG or MetaCyc, so a group may be only a fragment of its pathway.

reaction | equation | compartment | EC | gene rule | PMID
rxn05040_c0: D-ribulose 5-phosphate formate-lyase (L-3,4-dihydroxybutan-2-one 4-phosphate-forming) | D-Ribulose5-phosphate -> Formate + H+ + 3-4-dihydroxy-2-butanone4-phosphate | cytosol | 4.1.99.12 | PPRO_RS01505 and PPRO_RS08225 | -
rxn03080_c0: 5-amino-6-(D-ribitylamino)uracil butanedionetransferase | 4--1-D-Ribitylamino-5-aminouracil + 3-4-dihydroxy-2-butanone4-phosphate <-> 2 H2O + Phosphate + H+ + 6-7-Dimethyl-8--1-D-ribityllumazine | cytosol | 2.5.1.78 | PPRO_RS06420 | -
rxn00048_c0: 6,7-Dimethyl-8-(1-D-ribityl)lumazine:6,7-dimethyl-8-(1-D-ribityl)lumazine 2,3-butanediyltransferase | H+ + 2 6-7-Dimethyl-8--1-D-ribityllumazine -> Riboflavin + 4--1-D-Ribitylamino-5-aminouracil | cytosol | 2.5.1.9 | PPRO_RS07945 | -
rxn00392_c0: ATP:riboflavin 5'-phosphotransferase | ATP + Riboflavin <-> ADP + FMN + H+ | cytosol | 2.7.1.26 | PPRO_RS12435 | -
rxn00122_c0: ATP:FMN adenylyltransferase | ATP + FMN -> PPi + FAD | cytosol | 2.7.7.2 | PPRO_RS12435 | -
rxn00300_c0: GTP 7,8-8,9-dihydrolase (diphosphate-forming) | 3 H2O + GTP -> PPi + Formate + 3 H+ + 2,5-Diamino-6-(5'-phosphoribosylamino)-4-pyrimidineone | cytosol | 3.5.4.25 | PPRO_RS08225 | -
rxn02475_c0: 2,5-Diamino-6-hydroxy-4-(5-phosphoribosylamino)-pyrimidine 2-aminohydrolase | H2O + H+ + 2,5-Diamino-6-(5'-phosphoribosylamino)-4-pyrimidineone -> NH3 + 5-Amino-6--5-phosphoribosylaminouracil | cytosol | 3.5.4.26 | PPRO_RS07950 | -
rxn02474_c0: 5-amino-6-(5-phosphoribitylamino)uracil:NADP+ 1'-oxidoreductase | NADP + 5-Amino-6--5-phosphoribitylaminouracil <-> NADPH + H+ + 5-Amino-6--5-phosphoribosylaminouracil | cytosol | 1.1.1.193 | PPRO_RS07950 | -
rxn05039_c0: pyrimidine phosphatase | H2O + 5-Amino-6--5-phosphoribitylaminouracil -> Phosphate + 4--1-D-Ribitylamino-5-aminouracil | cytosol | 3.1.3.-, 3.1.3.104 | - | -